1507806.50 (emmamglass/PATHGENN): Aminobenzoate degradation
Organism: Campylobacter fetus subsp. testudinum
7 reactions and 8 genes.
The model file names no subsystems; reactions are grouped by the subsystem or pathway that their identifiers have in BiGG, VMH, KEGG or MetaCyc, so a group may be only a fragment of its pathway.
Identifiers like dte:Dester_0735 are KEGG genes, often of other species, which seem to stand in for this genome's matching genes.

1. 4-Nitrophenylphosphatase, EC 3.1.3.1, 3.1.3.2, 3.1.3.41
   4-Nitrophenyl phosphate + H2O <-> PNP + Phosphate  (cytosol)
   Genes: dte:Dester_0735

2. Benzoyl phosphate phosphohydrolase, EC 3.6.1.7
   Benzoyl phosphate + H2O -> Benzoate + Phosphate + H+  (cytosol)
   Genes: vao:FA707_03360

3. Nitrile aminohydrolase, EC 3.5.5.1
   Cyanobenzene + 2 H2O <-> NH3 + Benzoate  (cytosol)
   Genes: camp:CFT03427_0618

4. Acylamide aminohydrolase, EC 3.5.1.4
   Benzamide + H2O -> NH3 + Benzoate  (cytosol)
   Genes: mvq:MYVA_1393 or lagg:B0E33_10030

5. (S)-2-Hydroxy-2-Phenylacetate:Acceptor 2-Oxidoreductase, EC 1.1.99.31
   (S)-Mandelate + FMN <-> Benzoylformate + FMNH2  (cytosol)
   Genes: bhm:D558_0941

6. vanillin:NAD oxidoreductase, EC 1.2.1.67
   Vanillin + H2O + NAD <-> Vanillate + NADH + 2 H+  (cytosol)
   Genes: pstg:E8M01_18255

7. 4-Hydroxybenzoate Carboxy-Lyase (Phenol-Forming), EC 4.1.1.61
   4-Hydroxybenzoate + H+ -> Phenol + CO2  (cytosol)
   Genes: camp:CFT03427_1614